One subsystem of AGORA2 Porphyromonas uenonis 60 3, a genome-scale metabolic model of Porphyromonas uenonis 60 3, version 2.01: 13 reactions and 9 genes.
Reactions are grouped by the subsystem they have in other AGORA2 strains.

- 4-Hydroxybutanoate + NAD+ ⇌ H+ + NADH + Succinic semialdehyde in the cytoplasm. 4-Hydroxybutanoate:NAD+ oxidoreductase (EC 1.1.1.61), encoded by g.2611.peg.1151. MetaNetX MNXR5495.
- H2O + NAD+ + Succinic semialdehyde ⇌ 2 H+ + NADH + Succinate in the cytoplasm. succinate-semialdehyde dehydrogenase (NAD), reversible (EC 1.2.1.16, 1.2.1.24), no gene assigned. MetaNetX MNXR4909.
- H2O + NADP+ + Succinic semialdehyde ⇌ 2 H+ + NADPH + Succinate in the cytoplasm. succinate-semialdehyde dehydrogenase (NADP), reversible (EC 1.2.1.16), no gene assigned. MetaNetX MNXR4910.
- 3-Butenoyl-CoA ⇌ crotonoyl-CoA(4-) in the cytoplasm. Vinylacetyl-CoA delta3-delta2-isomerase (EC 5.3.3.3), encoded by g.2611.peg.1470. MetaNetX MNXR6253.
- crotonoyl-CoA(4-) + H+ + NADH → Butanoyl-CoA + NAD+ in the cytoplasm. acyl-CoA dehydrogenase (butanoyl-CoA), encoded by g.2611.peg.1193.
- Acetoacetate + Butanoyl-CoA ⇌ Acetoacetyl-CoA + Butyrate in the cytoplasm. butyrate---acetoacetate CoA-transferase (EC 2.8.3.9), encoded by g.2611.peg.1561 or g.2611.peg.1346. MetaNetX MNXR8348.
- Acetoacetyl-CoA + H+ + NADPH → (S)-3-hydroxybutanoyl-CoA(4-) + NADP+ in the cytoplasm. acetoacetyl-CoA reductase reversible, encoded by g.2611.peg.1519 or g.2611.peg.620 or g.2611.peg.620 or g.2611.peg.1519.
- Acetate + Butanoyl-CoA → Acetyl-CoA + Butyrate in the cytoplasm. Butyryl-CoA:acetate CoA-transferase (EC 2.8.3.8), no gene assigned.
- 3-keto-5-aminohexanoate + Acetyl-CoA → L-3-Aminobutyryl-CoA + Acetoacetate in the cytoplasm. 3-keto-5-aminohexanoate cleavage enzyme, no gene assigned.
- 4-Hydroxybutanoate + Acetyl-CoA ⇌ 4-Hydroxybutyryl-CoA + Acetate in the cytoplasm. acetyl-CoA: 4-hydroxybutanoate CoA transferase (EC 2.8.3.-), encoded by g.2611.peg.1594 or g.2611.peg.762. MetaNetX MNXR16028.
- 4-Hydroxybutyryl-CoA ⇌ 3-Butenoyl-CoA + H2O in the cytoplasm. 3-hydroxybutyryl-CoA dehydratase (EC 4.2.1.55), encoded by g.2611.peg.1470. MetaNetX MNXR9004.
- crotonoyl-CoA(4-) + Oxidized ferredoxin + 2 H+ + 2 NADH ⇌ Butanoyl-CoA + Reduced ferredoxin + 2 NAD+ in the cytoplasm. Conversion of crotonoyl-CoA to butyryl-CoA by Bcd-Etf complex, no gene assigned.
- Reduced ferredoxin [cytoplasm] + NAD+ [cytoplasm] ⇌ Oxidized ferredoxin [cytoplasm] + H+ [periplasm] + NADH [cytoplasm]. Ferredoxin:NAD oxidoreductase, generating a proton motive force, periplasmatic, no gene assigned.

Genes: g.2611.peg.1470, g.2611.peg.1151, g.2611.peg.1594, g.2611.peg.762, g.2611.peg.1193, g.2611.peg.1561, g.2611.peg.1346, g.2611.peg.1519, g.2611.peg.620

Subsystem: Butanoate metabolism